One subsystem of AGORA2 Bacillus cereus VD184, a genome-scale metabolic model of Bacillus cereus VD184, version 2.01: 8 reactions and 19 genes.

- 2-Dehydro-3-deoxy-D-galactonate 6-phosphate <-> Glyceraldehyde 3-phosphate + Pyruvate in the cytosol. 2-dehydro-3-deoxy-6-phosphogalactonate aldolase (EC 4.1.2.21), encoded by IKC_RS26895 or WP_000358062.1.
- D-galactopyranose 1-phosphate + proton + UTP <-> Diphosphate + UDP-D-galactose(2-) in the cytosol. Galactose-1-Phosphate Uridylyltransferase (EC 2.7.7.10, 2.7.7.64), encoded by IKC_RS32455.
- UDPglucose <-> UDP-D-galactose(2-) in the cytosol. UDPglucose 4-Epimerase (EC 5.1.3.2), encoded by IKC_RS16760 or WP_000996540.1 or IKC_RS32810 or IKC_RS30295 or WP_001230834.1 or WP_000723125.1.
- D-Glucose 1-phosphate + proton + UTP <-> Diphosphate + UDPglucose in the cytosol. UTP-Glucose-1-Phosphate Uridylyltransferase (EC 2.7.7.9), encoded by WP_000757791.1 or WP_016123671.1 or IKC_RS29420 or IKC_RS27300.
- 3-Ketolactose + Water <-> 3-Keto-beta-D-galactose + beta D-glucose in the cytosol. 3-Ketolactose galactohydrolase, encoded by IKC_RS17515 or IKC_RS32805 or IKC_RS00150.
- Water + Lactose -> D-Galactose + D-glucose in the cytosol. b-galactosidase (EC 3.2.1.23), encoded by (IKC_RS00150 or IKC_RS32805 or IKC_RS17515) or (IKC_RS00150 or IKC_RS32805 or IKC_RS17515).
- L-Galactose + Nicotinamide adenine dinucleotide <-> L-Galactono-1,4-lactone + proton + Nicotinamide adenine dinucleotide - reduced in the cytosol. L-galactose:NAD+ 1-oxidoreductase, encoded by WP_016122682.1 or WP_016123309.1.
- 1,4-Lactone + Water <-> 4-Hydroxyacid + proton in the cytosol. 1,4-Lactone hydroxyacylhydrolase, encoded by WP_001254073.1.

Genes: IKC_RS26895, WP_000358062.1, IKC_RS32455, WP_000757791.1, WP_016123671.1, IKC_RS29420, IKC_RS27300, IKC_RS17515, IKC_RS32805, IKC_RS00150, WP_016122682.1, WP_016123309.1, WP_001254073.1, IKC_RS16760, WP_000996540.1, IKC_RS32810, IKC_RS30295, WP_001230834.1, WP_000723125.1

Subsystem: Galactose metabolism